Organism: Bos taurus
Category: Metabolic
Propagated by homology from PW043239

Reactions among these elements:
1. Dihydroxyacetone phosphate + NADH => Glycerol 3-phosphate + NAD; catalyst: Glycerol-3-phosphate dehydrogenase [NAD(+)], cytoplasmic (GPD1)
2. Isodocosanoyl-CoA + Glycerol 3-phosphate => Coenzyme A + LysoPA(i-22:0/0:0); catalyst: Glycerol-3-phosphate acyltransferase (GNPAT)
3. LysoPA(i-22:0/0:0) + Isoeicosanoyl-CoA => Coenzyme A + PA(i-22:0/i-20:0); catalyst: 1-Acyl-sn-glycerol-3-phosphate acyltransferase
4. PA(i-22:0/i-20:0) + Water => DG(i-22:0/i-20:0/0:0) + Phosphate; catalyst: Phosphatidate phosphatase
5. DG(i-22:0/i-20:0/0:0) + Tridecanoyl-CoA => TG(i-22:0/i-20:0/13:0) + Coenzyme A; catalyst: Diacylglycerol O-acyltransferase

Proteins:
Glycerol-3-phosphate dehydrogenase [NAD(+)], cytoplasmic (GPD1, Q5EA88)

Metabolites:
Coenzyme A; DG(i-22:0/i-20:0/0:0); Dihydroxyacetone phosphate; Glycerol 3-phosphate; Hydrogen Ion; Isodocosanoyl-CoA; Isoeicosanoyl-CoA; LysoPA(i-22:0/0:0); NAD; NADH; PA(i-22:0/i-20:0); Phosphate; TG(i-22:0/i-20:0/13:0); Tridecanoyl-CoA; Water

Description:
A triglyceride (TG, triacylglycerol, TAG, or triacylglyceride) is an ester derived from glycerol and three fatty acids. Triglycerides are the main constituents of body fat in humans and other animals, as well as vegetable fat. They are also present in the blood to enable the bidirectional transference of adipose fat and blood glucose from the liver, and are a major component of human skin oils. (Wikipedia) De novo biosynthesis of triglycerides is also known as the phosphatidic acid pathway, and it is mainly associated with the liver and adipose tissue. All membrane-localized enzymes are coloured dark green in the image. First, dihydroxyacetone phosphate (or glycerone phosphate) from glycolysis is used by the cytosolic enzyme glycerol-3-phosphate dehydrogenase [NAD(+)] to synthesize sn-glycerol 3-phosphate. Second, the mitochondrial outer membrane enzyme glycerol-3-phosphate acyltransferase esterifies an acyl-group to the sn-1 position of sn-glycerol 3-phosphate to form 1-acyl-sn-glycerol 3-phosphate (lysophosphatidic acid or LPA). The next three steps are localized to the endoplasmic reticulum membrane. The enzyme 1-acyl-sn-glycerol-3-phosphate acyltransferase converts LPA into phosphatidic acid (1,2-diacyl-sn-glycerol 3-phosphate) by esterifying an acyl-group to the sn-2 position of the glycerol backbone. Next, magnesium-dependent phosphatidate phosphatase catalyzes the conversion of phosphatidic acid into diacylglycerol. Last, the enzyme diacylglycerol O-acyltransferase synthesizes triacylglycerol from diacylglycerol and a fatty acyl-CoA.

Pathway: De Novo Triacylglycerol Biosynthesis TG(i-22:0/i-20:0/13:0) (PW167294)